Phosphatidylethanolamine Biosynthesis PE(15:0/20:4(5Z,8Z,11Z,14Z)-OH(16R)) (SMP0127141, PW128760)

Organism: Homo sapiens
Category: Metabolite Pathway / Metabolic

Reactions among these elements
1. Ethanolamine + Adenosine triphosphate => O-Phosphoethanolamine + Adenosine diphosphate + Hydrogen Ion; catalyst: Choline/ethanolamine kinase (CHKA)
2. Cytidine triphosphate + O-Phosphoethanolamine => Pyrophosphate + CDP-ethanolamine; catalyst: Ethanolamine-phosphate cytidylyltransferase (PCYT2)

Proteins
Choline/ethanolamine kinase (CHKB, Q9Y259); Ethanolamine-phosphate cytidylyltransferase (PCYT2, Q99447); PhosphatidylSerine SYnthase; Choline/EthanolaminePhosphoTransferase

Genes in the diagram
CHKA, PTDSS1, PISD, CEPT1

Metabolites
Adenosine diphosphate; Adenosine triphosphate; Carbon dioxide; CDP-ethanolamine; Choline; Cytidine monophosphate; Cytidine triphosphate; Ethanolamine; Hydrogen Ion; L-Serine; O-Phosphoethanolamine; Phosphatidylcholine; Pyrophosphate

Summary
Phosphatidylethanolamines (PE) are a class of phospholipids that incorporate a phosphoric acid headgroup into a diacylglycerol backbone. They are the second most abundant phospholipid in eukaryotic cell membranes, and contrary to phosphatidylcholine, it is concentrated with phosphatidylserine in the cell membrane's inner leaflet. In Homo sapiens, there exist two phosphatidylethanolamine biosynthesis pathways. In the visualization, all enzymes that are dark green in colour are membrane-localized. The first pathway synthesizes phosphatidylethanolamine from ethanolamine via the Kennedy pathway. First, the cytosol-localized enzyme choline/ethanolamine kinase catalyzes the conversion of choline into phosphocholine. Second, choline-phosphate cytidylyltransferase, localized to the endoplasmic reticulum membrane, catalyzes the conversion of phosphocholine to CDP-choline. Last, choline/ethanolaminephosphotransferase catalyzes phosphatidylcholine biosynthesis from CDP-choline. It requires either magnesium or manganese ions as cofactors. Phosphatidylethanolamine is also synthesized from phosphatidylserine at the mitochondrial inner membrane by phosphatidylserine decarboxylase. Phosphatidylserine, itself, is synthesized using a base-exchange reaction with phosphatidylcholine. This reaction is catalyzed by phosphatidylserine synthase which is located in the endoplasmic reticulum membrane.

References
PMID 22791820, PMID 10893425, PMID 19915674, PMID 1618328, PMID 16554811, PMID 15489334, PMID 9083101, PMID 14702039